One subsystem of Lactobacillus acidophilus ATCC 4796 (Tjmoutinho/Lactobacillus), a genome-scale metabolic model of Lactobacillus acidophilus ATCC 4796: 3 reactions and 3 genes.
The model file names no subsystems; reactions are grouped by the subsystem or pathway that their identifiers have in BiGG, VMH, KEGG or MetaCyc, so a group may be only a fragment of its pathway.

- L-Glutamate <-> D-Glutamate in the cytosol. glutamate racemase (EC 5.1.1.3), encoded by 525306_._3_._peg_._1512 or 525306_._3_._peg_._522.
- ATP + D-Glutamate + UDP-N-acetylmuramoyl-L-alanine -> ADP + Phosphate + H+ + UDP-N-acetylmuramoyl-L-alanyl-D-glutamate in the cytosol. UDP-N-acetylmuramoyl-L-alanine:D-glutamate ligase(ADP-forming) (EC 6.3.2.9), encoded by 525306_._3_._peg_._481.
- ATP + L-Alanine + UDP-MurNAc -> ADP + Phosphate + H+ + UDP-N-acetylmuramoyl-L-alanine in the cytosol. UDP-N-acetylmuramate:L-alanine ligase (ADP-forming) (EC 6.3.2.8), no gene assigned.

Subsystem: D-Glutamine and D-glutamate metabolism